# Metabolic pathways - Crotalus tigris (Tiger rattlesnake) (part 5 of 14)
KEGG pathway ctig01100
Organism: Crotalus tigris (Tiger rattlesnake) (Eukaryotes > Animals > Reptiles > Squamata)
Projected from a reference pathway through KEGG orthologs, so not all of it need apply to this organism.

[Glycine cleavage system (module M00621, complete in this genome)]
1. Glycine + Lipoylprotein <=> [Protein]-S8-aminomethyldihydrolipoyllysine + CO2 (R03425, EC 1.4.4.2). Catalysed by glycine cleavage system P protein (glycine dehydrogenase): GLDC (120313824).
2. [Protein]-S8-aminomethyldihydrolipoyllysine + Tetrahydrofolate <=> Dihydrolipoylprotein + 5,10-Methylenetetrahydrofolate + Ammonia (R04125, EC 2.1.2.10). Catalysed by glycine cleavage system T protein (aminomethyltransferase): AMT (120304002).
3. Dihydrolipoylprotein <=> Lipoylprotein. Dihydrolipoylprotein + NAD+ <=> Lipoylprotein + NADH + H+ (R03815, EC 1.8.1.4). Catalysed by dihydrolipoyl dehydrogenase: DLD.
4. From the substrate of step 2: Glycine + Tetrahydrofolate <=> Ammonia + 5,10-Methylenetetrahydrofolate. Glycine + Tetrahydrofolate + NAD+ <=> 5,10-Methylenetetrahydrofolate + Ammonia + CO2 + NADH + H+ (R01221, EC 1.4.1.27). Catalysed by glycine cleavage system P protein (glycine dehydrogenase): GLDC; dihydrolipoyl dehydrogenase: DLD; glycine cleavage system T protein (aminomethyltransferase): AMT; glycine cleavage system H protein: GCSH (120312587).

[Galactose degradation, Leloir pathway, galactose => alpha-D-glucose-1P (module M00632, complete in this genome)]
1. D-Galactose <=> alpha-D-Galactose (R10619, EC 5.1.3.3). Catalysed by aldose 1-epimerase: GALM (120297831).
2. alpha-D-Galactose <=> alpha-D-Galactose 1-phosphate. ATP + alpha-D-Galactose <=> ADP + alpha-D-Galactose 1-phosphate (R01092, EC 2.7.1.6). Catalysed by galactokinase: GALK1 (120301179).
3. alpha-D-Galactose 1-phosphate + UDP-glucose <=> UDP-alpha-D-galactose + D-Glucose 1-phosphate. UDP-glucose + alpha-D-Galactose 1-phosphate <=> D-Glucose 1-phosphate + UDP-alpha-D-galactose (R00955, EC 2.7.7.12). Catalysed by UDPglucose--hexose-1-phosphate uridylyltransferase: GALT (120313466).
4. UDP-alpha-D-galactose <=> UDP-glucose. UDP-glucose <=> UDP-alpha-D-galactose (R00291, EC 5.1.3.2). Catalysed by UDP-glucose 4-epimerase: GALE (120316907).

[Sulfoglycolipids biosynthesis, ceramide/1-alkyl-2-acylglycerol => sulfatide/seminolipid (module M00067, complete in this genome)]
1. N-Acylsphingosine <=> Galactosylceramide. UDP-alpha-D-galactose + N-Acylsphingosine <=> UDP + Galactosylceramide (R01500, EC 2.4.1.47). Catalysed by ceramide galactosyltransferase: UGT8 (120305635).
2. Galactosylceramide <=> Sulfatide. 3'-Phosphoadenylyl sulfate + Galactosylceramide <=> Adenosine 3',5'-bisphosphate + Sulfatide (R04017, EC 2.8.2.11). Catalysed by galactosylceramide sulfotransferase: GAL3ST1 (120303233).
3. New starting compound: 1-Alkyl-2-acylglycerol <=> Galactosyl-1-alkyl-2-acylglycerol. 1-Alkyl-2-acylglycerol + UDP-alpha-D-galactose <=> Galactosyl-1-alkyl-2-acylglycerol + UDP (R10804, EC 2.4.1.47). Catalysed by ceramide galactosyltransferase: UGT8.
4. Galactosyl-1-alkyl-2-acylglycerol <=> Seminolipid. 3'-Phosphoadenylyl sulfate + Galactosyl-1-alkyl-2-acylglycerol <=> Adenosine 3',5'-bisphosphate + Seminolipid (R10805, EC 2.8.2.11). Catalysed by galactosylceramide sulfotransferase: GAL3ST1.

[Dermatan sulfate degradation (module M00076, complete in this genome)]
1. Dermatan sulfate <=> (GalNAc)2 (GlcA)1 (LIdoA)1 (S)3. Reaction R07820. No gene is listed for this step.
2. (GalNAc)2 (GlcA)1 (LIdoA)1 (S)3 <=> (GalNAc)2 (GlcA)1 (LIdoA)1 (S)2. G13041 + H2O <=> G13042 + Sulfate (R07821, EC 3.1.6.13). Catalysed by iduronate 2-sulfatase: IDS.
3. (GalNAc)2 (GlcA)1 (LIdoA)1 (S)2 <=> (GalNAc)2 (GlcA)1 (S)2. G13042 + H2O <=> G12336 + L-Iduronic acid (R07822, EC 3.2.1.76). Catalysed by L-iduronidase: IDUA.
4. (GalNAc)2 (GlcA)1 (S)2 <=> (GalNAc)2 (GlcA)1 (S)1. G12336 + H2O <=> G13043 + Sulfate (R07823, EC 3.1.6.12). Catalysed by arylsulfatase B: ARSB (120312298).
5. (GalNAc)2 (GlcA)1 (S)1 <=> DWA-2. G13043 + H2O <=> DWA-2 + N-Acetylgalactosamine (R07824, EC 3.2.1.35). Catalysed by hyaluronoglucosaminidase: 120301265, 120301267, 120301278, 120307642, HYAL2 (120315022), HYAL3 (120315026), HYAL1 (120315030).

[Fatty acid biosynthesis, initiation (module M00082, complete in this genome)]
1. Acetyl-CoA <=> Malonyl-CoA. ATP + Acetyl-CoA + HCO3- <=> ADP + Orthophosphate + Malonyl-CoA (R00742, EC 6.4.1.2). Catalysed by acetyl-CoA carboxylase / biotin carboxylase 2: ACACB (120316750); acetyl-CoA carboxylase / biotin carboxylase 1: ACACA (120311202).
2. Malonyl-CoA <=> Malonyl-[acyl-carrier protein]. Malonyl-CoA + Acyl-carrier protein <=> CoA + Malonyl-[acyl-carrier protein] (R01626, EC 2.3.1.85). Catalysed by fatty acid synthase, animal type: FASN.
3. From the substrate of step 1: Acetyl-CoA <=> Acetyl-[acyl-carrier protein]. Acetyl-CoA + Acyl-carrier protein <=> CoA + Acetyl-[acyl-carrier protein] (R01624, EC 2.3.1.85). Catalysed by fatty acid synthase, animal type: FASN.
4. Acetyl-[acyl-carrier protein] + Malonyl-[acyl-carrier protein] <=> Acetoacetyl-[acp]. Reaction R04355 (FASN, OXSM), as in step 1 of module M00083.

[Triacylglycerol biosynthesis (module M00089, complete in this genome)]
1. sn-Glycerol 3-phosphate <=> 1-Acyl-sn-glycerol 3-phosphate. sn-Glycerol 3-phosphate + Acyl-CoA <=> 1-Acyl-sn-glycerol 3-phosphate + CoA (R00851, EC 2.3.1.15). Catalysed by glycerol-3-phosphate O-acyltransferase 1/2: GPAT2 (120299380), GPAM (120312238); glycerol-3-phosphate O-acyltransferase 3/4: GPAT3 (120311399), GPAT4 (120318791).
2. 1-Acyl-sn-glycerol 3-phosphate <=> Phosphatidate. Phosphatidate + CoA <=> 1-Acyl-sn-glycerol 3-phosphate + Acyl-CoA (R02241, EC 2.3.1.51). Catalysed by lysophosphatidate acyltransferase: AGPAT1 (120305157), 120315920, 120316068, AGPAT2 (120317530); lysocardiolipin and lysophospholipid acyltransferase: LCLAT1 (120309361); lysophospholipid acyltransferase 1/2: MBOAT1 (120298668), MBOAT2 (120302857); lysophosphatidic acid acyltransferase / lysophosphatidylinositol acyltransferase: AGPAT4 (120314826), AGPAT3 (120319480); lysophosphatidiate acyltransferase: AGPAT5 (120306928).
3. Phosphatidate <=> 1,2-Diacyl-sn-glycerol. Phosphatidate + H2O <=> 1,2-Diacyl-sn-glycerol + Orthophosphate (R02239, EC 3.1.3.4). Catalysed by phospholipid phosphatase: PLPP2 (120297058), PLPP3 (120297325), 120306173, PLPP1 (120313620); phosphatidate phosphatase LPIN: LPIN1 (120302918), LPIN2 (120311483), LPIN3 (120311641).
4. 1,2-Diacyl-sn-glycerol <=> Triacylglycerol. Triacylglycerol + CoA <=> 1,2-Diacyl-sn-glycerol + Acyl-CoA (R02251, EC 2.3.1.20). Catalysed by diacylglycerol O-acyltransferase 1: DGAT1 (120298024); diacylglycerol O-acyltransferase 2: 120318288; 2-acylglycerol O-acyltransferase 3: MOGAT3 (120299694).

[UDP-GlcNAc biosynthesis, eukaryotes, Fru-6P => UDP-GlcNAc (module M00892, complete in this genome)]
1. D-Fructose 6-phosphate <=> D-Glucosamine 6-phosphate. L-Glutamine + D-Fructose 6-phosphate <=> L-Glutamate + D-Glucosamine 6-phosphate (R00768, EC 2.6.1.16). Catalysed by glutamine---fructose-6-phosphate transaminase (isomerizing): GFPT1 (120299424), GFPT2 (120317741).
2. D-Glucosamine 6-phosphate <=> N-Acetyl-D-glucosamine 6-phosphate. Acetyl-CoA + D-Glucosamine 6-phosphate <=> CoA + N-Acetyl-D-glucosamine 6-phosphate (R02058, EC 2.3.1.4). Catalysed by glucosamine-phosphate N-acetyltransferase: GNPNAT1 (120297726).
3. N-Acetyl-D-glucosamine 6-phosphate <=> N-Acetyl-alpha-D-glucosamine 1-phosphate (R08193, EC 5.4.2.3). Catalysed by phosphoacetylglucosamine mutase: PGM3 (120304195).
4. N-Acetyl-alpha-D-glucosamine 1-phosphate <=> UDP-N-acetyl-alpha-D-glucosamine. UTP + N-Acetyl-alpha-D-glucosamine 1-phosphate <=> Diphosphate + UDP-N-acetyl-alpha-D-glucosamine (R00416, EC 2.7.7.23). Catalysed by UDP-N-acetylglucosamine/UDP-N-acetylgalactosamine diphosphorylase: UAP1L1 (120308649), UAP1 (120310514).

[Proline metabolism (module M00972, complete in this genome)]
1. L-Ornithine <=> L-Glutamate 5-semialdehyde. L-Ornithine + 2-Oxoglutarate <=> L-Glutamate 5-semialdehyde + L-Glutamate (R00667, EC 2.6.1.13). Catalysed by ornithine--oxo-acid transaminase: OAT (120306658).
2. L-Glutamate 5-semialdehyde <=> (S)-1-Pyrroline-5-carboxylate. L-Glutamate 5-semialdehyde <=> (S)-1-Pyrroline-5-carboxylate + H2O (R03314). Non-enzymatic.
3. (S)-1-Pyrroline-5-carboxylate <=> L-Proline. L-Proline + NAD+ <=> (S)-1-Pyrroline-5-carboxylate + NADH + H+ (R01248, EC 1.5.1.2). Catalysed by pyrroline-5-carboxylate reductase: PYCR1 (120308447), PYCR3 (120319644). Alternatively: L-Proline + NADP+ <=> (S)-1-Pyrroline-5-carboxylate + NADPH + H+ (R01251, EC 1.5.1.2). Catalysed by pyrroline-5-carboxylate reductase: PYCR1, PYCR3.
4. L-Proline <=> (S)-1-Pyrroline-5-carboxylate. L-Proline + Quinone <=> (S)-1-Pyrroline-5-carboxylate + Hydroquinone (R01253, EC 1.5.5.2). Catalysed by proline dehydrogenase: 120312578.

[GPI-anchor remodeling (module M00983, complete in this genome)]
1. C22970 <=> C22971. C22970 + H2O <=> C22971 + Hexadecanoic acid (R13398, EC 3.-.-.-). Catalysed by GPI inositol-deacylase: PGAP1 (120310049).
2. C22971 <=> C22963. C22971 + H2O <=> C22963 + Ethanolamine phosphate (R13399, EC 3.1.-.-). Catalysed by ethanolamine phosphate phosphodiesterase: MPPE1 (120306279).
3. C22963 <=> C22964. C22963 + H2O <=> C22964 + Unsaturated fatty acid (R13394, EC 3.1.1.-). Catalysed by post-GPI attachment to proteins factor 3: PGAP3 (120315091).
4. C22964 <=> C22965. C22964 + Stearoyl-CoA <=> C22965 + CoA (R13396, EC 2.3.1.-). Catalysed by post-GPI attachment to proteins factor 2: PGAP2 (120315057).

[Serine biosynthesis, glycerate-3P => serine (module M00020, complete in this genome)]
1. 3-Phospho-D-glycerate <=> 3-Phosphonooxypyruvate. 3-Phospho-D-glycerate + NAD+ <=> 3-Phosphonooxypyruvate + NADH + H+ (R01513, EC 1.1.1.95). Catalysed by D-3-phosphoglycerate dehydrogenase / 2-oxoglutarate reductase: PHGDH (120300206).
2. 3-Phosphonooxypyruvate <=> O-Phospho-L-serine. O-Phospho-L-serine + 2-Oxoglutarate <=> 3-Phosphonooxypyruvate + L-Glutamate (R04173, EC 2.6.1.52). Catalysed by phosphoserine aminotransferase: PSAT1 (120316007).
3. O-Phospho-L-serine <=> L-Serine. O-Phospho-L-serine + H2O <=> L-Serine + Orthophosphate (R00582, EC 3.1.3.3). Catalysed by phosphoserine phosphatase: PSPH (120309252).

[GABA (gamma-Aminobutyrate) shunt (module M00027, complete in this genome)]
1. L-Glutamate <=> 4-Aminobutanoate. L-Glutamate <=> 4-Aminobutanoate + CO2 (R00261, EC 4.1.1.15). Catalysed by glutamate decarboxylase: 120313867, GAD2 (120314522), GAD1 (120316345).
2. 4-Aminobutanoate <=> Succinate semialdehyde. 4-Aminobutanoate + 2-Oxoglutarate <=> Succinate semialdehyde + L-Glutamate (R01648, EC 2.6.1.19). Catalysed by 4-aminobutyrate aminotransferase / (S)-3-amino-2-methylpropionate transaminase: ABAT (120310883).
3. Succinate semialdehyde <=> Succinate. Succinate semialdehyde + NAD+ + H2O <=> Succinate + NADH + H+ (R00713, EC 1.2.1.24). Catalysed by succinate-semialdehyde dehydrogenase: ALDH5A1 (120300002).

[C10-C20 isoprenoid biosynthesis, non-plant eukaryotes (module M00367, complete in this genome)]
1. Dimethylallyl diphosphate + Isopentenyl diphosphate <=> Geranyl diphosphate. Dimethylallyl diphosphate + Isopentenyl diphosphate <=> Diphosphate + Geranyl diphosphate (R01658, EC 2.5.1.1). Catalysed by farnesyl diphosphate synthase: FDPS (120317062); geranylgeranyl diphosphate synthase, type III: GGPS1 (120312355).
2. Geranyl diphosphate + Isopentenyl diphosphate <=> trans,trans-Farnesyl diphosphate. Geranyl diphosphate + Isopentenyl diphosphate <=> Diphosphate + trans,trans-Farnesyl diphosphate (R02003, EC 2.5.1.10). Catalysed by farnesyl diphosphate synthase: FDPS; geranylgeranyl diphosphate synthase, type III: GGPS1.
3. trans,trans-Farnesyl diphosphate + Isopentenyl diphosphate <=> Geranylgeranyl diphosphate. trans,trans-Farnesyl diphosphate + Isopentenyl diphosphate <=> Diphosphate + Geranylgeranyl diphosphate (R02061, EC 2.5.1.29). Catalysed by geranylgeranyl diphosphate synthase, type III: GGPS1.

[Inositol phosphate metabolism, Ins(1,3,4)P3 => phytate (module M00132, complete in this genome)]
1. 1D-myo-Inositol 1,3,4-trisphosphate <=> 1D-myo-Inositol 1,3,4,6-tetrakisphosphate. ATP + 1D-myo-Inositol 1,3,4-trisphosphate <=> ADP + 1D-myo-Inositol 1,3,4,6-tetrakisphosphate (R03429, EC 2.7.1.159). Catalysed by inositol-1,3,4-trisphosphate 5/6-kinase / inositol-tetrakisphosphate 1-kinase: ITPK1 (120318375).
2. 1D-myo-Inositol 1,3,4,6-tetrakisphosphate <=> 1D-myo-Inositol 1,3,4,5,6-pentakisphosphate. ATP + 1D-myo-Inositol 1,3,4,6-tetrakisphosphate <=> ADP + 1D-myo-Inositol 1,3,4,5,6-pentakisphosphate (R03478, EC 2.7.1.140). Catalysed by inositol-polyphosphate multikinase: IPMK (120319051).
3. 1D-myo-Inositol 1,3,4,5,6-pentakisphosphate <=> Phytic acid. Phytic acid + ADP <=> 1D-myo-Inositol 1,3,4,5,6-pentakisphosphate + ATP (R05202, EC 2.7.1.158). Catalysed by inositol-pentakisphosphate 2-kinase: IPPK (120310139).

[Glycosaminoglycan biosynthesis, chondroitin sulfate backbone (module M00058, complete in this genome)]
1. (Gal)2 (GlcA)1 (Xyl)1 (Ser)1 <=> (Gal)2 (GalNAc)1 (GlcA)1 (Xyl)1 (Ser)1. UDP-N-acetyl-D-galactosamine + G00157 <=> UDP + G00158 (R05929, EC 2.4.1.174). Catalysed by chondroitin sulfate N-acetylgalactosaminyltransferase 1/2: CSGALNACT1 (120302657), CSGALNACT2 (120306828).
2. (Gal)2 (GalNAc)1 (GlcA)1 (Xyl)1 (Ser)1 <=> (Gal)2 (GalNAc)1 (GlcA)2 (Xyl)1 (Ser)1. UDP-D-glucuronate + G00158 <=> UDP + G00159 (R05931, EC 2.4.1.226). Catalysed by chondroitin polymerizing factor: CHPF (120312980); chondroitin sulfate synthase: CHSY3 (120305491), CHSY1 (120315101).
3. (Gal)2 (GalNAc)1 (GlcA)2 (Xyl)1 (Ser)1 <=> (Gal)2 (GalNAc)2 (GlcA)2 (Xyl)1 (Ser)1. UDP-N-acetyl-D-galactosamine + G00159 <=> UDP + G00160 (R05932, EC 2.4.1.175). Catalysed by chondroitin polymerizing factor: CHPF; chondroitin sulfate synthase: CHSY3, CHSY1.

[Glycosaminoglycan biosynthesis, heparan sulfate backbone (module M00059, complete in this genome)]
1. (Gal)2 (GlcA)1 (Xyl)1 (Ser)1 <=> (Gal)2 (GlcA)1 (GlcNAc)1 (Xyl)1 (Ser)1. UDP-N-acetyl-D-glucosamine + G00157 <=> UDP + G00162 (R05930, EC 2.4.1.223). Catalysed by alpha-1,4-N-acetylglucosaminyltransferase EXTL2: EXTL2 (120310254); alpha-1,4-N-acetylglucosaminyltransferase EXTL3: EXTL3 (120309096).
2. (Gal)2 (GlcA)1 (GlcNAc)1 (Xyl)1 (Ser)1 <=> (Gal)2 (GlcA)2 (GlcNAc)1 (Xyl)1 (Ser)1. UDP-D-glucuronate + G00162 <=> UDP + G00163 (R05935, EC 2.4.1.225). Catalysed by glucuronyl/N-acetylglucosaminyl transferase EXT1: EXT1 (120307392), EXTL1 (120314310); glucuronyl/N-acetylglucosaminyl transferase EXT2: EXT2 (120307969).
3. (Gal)2 (GlcA)2 (GlcNAc)1 (Xyl)1 (Ser)1 <=> (Gal)2 (GlcA)2 (GlcNAc)2 (Xyl)1 (Ser)1. UDP-N-acetyl-D-glucosamine + G00163 <=> UDP + G00164 (R05936, EC 2.4.1.224). Catalysed by alpha-1,4-N-acetylglucosaminyltransferase EXTL3: EXTL3.

[Creatine pathway (module M00047, complete in this genome)]
1. L-Arginine <=> Guanidinoacetate. L-Arginine + Glycine <=> L-Ornithine + Guanidinoacetate (R00565, EC 2.1.4.1). Catalysed by glycine amidinotransferase: GATM (120315246).
2. Guanidinoacetate <=> Creatine. S-Adenosyl-L-methionine + Guanidinoacetate <=> S-Adenosyl-L-homocysteine + Creatine (R01883, EC 2.1.1.2). Catalysed by guanidinoacetate N-methyltransferase: GAMT (120310738).
3. Creatine <=> Phosphocreatine. ATP + Creatine <=> ADP + Phosphocreatine (R01881, EC 2.7.3.2). Catalysed by creatine kinase: CKMT2 (120297768), CKMT1A (120316442), CKB (120319755); creatine kinase M-type: CKM (120316395).
4. Phosphocreatine <=> Creatinine. Phosphocreatine <=> Creatinine + Orthophosphate (R07420). Non-enzymatic.

[Proline biosynthesis, glutamate => proline (module M00015, complete in this genome)]
1. L-Glutamate <=> L-Glutamyl 5-phosphate. ATP + L-Glutamate <=> ADP + L-Glutamyl 5-phosphate (R00239, EC 2.7.2.11). Catalysed by delta-1-pyrroline-5-carboxylate synthetase: ALDH18A1 (120314179).
2. L-Glutamyl 5-phosphate <=> L-Glutamate 5-semialdehyde. L-Glutamate 5-semialdehyde + Orthophosphate + NADP+ <=> L-Glutamyl 5-phosphate + NADPH + H+ (R03313, EC 1.2.1.41). Catalysed by delta-1-pyrroline-5-carboxylate synthetase: ALDH18A1.
3. L-Glutamate 5-semialdehyde <=> (S)-1-Pyrroline-5-carboxylate. L-Glutamate 5-semialdehyde <=> (S)-1-Pyrroline-5-carboxylate + H2O (R03314). Non-enzymatic.
4. (S)-1-Pyrroline-5-carboxylate <=> L-Proline. Reaction R01251 (PYCR1, PYCR3), as in step 3 of module M00972.

[Acylglycerol degradation (module M00098, complete in this genome)]
1. Triacylglycerol <=> 1,2-Diacyl-sn-glycerol. Triacylglycerol + H2O <=> 1,2-Diacyl-sn-glycerol + Fatty acid (R02250, EC 3.1.1.3). Catalysed by bile salt-stimulated lipase: CEL (120298893); patatin-like phospholipase domain-containing protein 3: 120307078; pancreatic triacylglycerol lipase: 120296601; pancreatic lipase-related protein 3: 120311999; patatin-like phospholipase domain-containing protein 2: PNPLA2 (120298306); hepatic triacylglycerol lipase: LIPC (120306554); endothelial lipase: LIPG (120317456).
2. 1,2-Diacyl-sn-glycerol <=> 1-Acylglycerol. 1,2-Diacyl-sn-glycerol + H2O <=> 1-Acylglycerol + Fatty acid (R02687, EC 3.1.1.3). Catalysed by bile salt-stimulated lipase: CEL; patatin-like phospholipase domain-containing protein 3: 120307078; pancreatic triacylglycerol lipase: 120296601; pancreatic lipase-related protein 3: 120311999; patatin-like phospholipase domain-containing protein 2: PNPLA2; hepatic triacylglycerol lipase: LIPC; endothelial lipase: LIPG.
3. 1-Acylglycerol <=> Glycerol. 1-Acylglycerol + H2O <=> Glycerol + Fatty acid (R01351, EC 3.1.1.23). Catalysed by acylglycerol lipase: MGLL (120316507); abhydrolase domain-containing protein 16A: ABHD16A (120314241).

[Propanoyl-CoA metabolism, propanoyl-CoA => succinyl-CoA (module M00741, complete in this genome)]
1. Propanoyl-CoA <=> (S)-Methylmalonyl-CoA. ATP + Propanoyl-CoA + HCO3- <=> ADP + Orthophosphate + (S)-Methylmalonyl-CoA (R01859, EC 6.4.1.3). Catalysed by propionyl-CoA carboxylase alpha subunit: PCCA (120305618); propionyl-CoA carboxylase beta subunit: PCCB (120313901).
2. (S)-Methylmalonyl-CoA <=> (R)-Methylmalonyl-CoA. (R)-Methylmalonyl-CoA <=> (S)-Methylmalonyl-CoA (R02765, EC 5.1.99.1). Catalysed by methylmalonyl-CoA/ethylmalonyl-CoA epimerase: MCEE (120306594).
3. (R)-Methylmalonyl-CoA <=> Succinyl-CoA (R00833, EC 5.4.99.2). Catalysed by methylmalonyl-CoA mutase: MMUT (120300439).

[UDP-Glc biosynthesis, Glc => UDP-Glc (module M00549, complete in this genome)]
1. alpha-D-Glucose <=> alpha-D-Glucose 6-phosphate. Reaction R01786 (120299364, HKDC1, 120306167, HK3, GCK), as in step 1 of module M00001.
2. alpha-D-Glucose 6-phosphate <=> D-Glucose 1-phosphate. D-Glucose 1-phosphate <=> alpha-D-Glucose 6-phosphate (R00959, EC 5.4.2.2). Catalysed by phosphoglucomutase: PGM1 (120301545); phosphoglucomutase / phosphopentomutase: PGM2 (120309886).
3. D-Glucose 1-phosphate <=> UDP-glucose. UTP + D-Glucose 1-phosphate <=> Diphosphate + UDP-glucose (R00289, EC 2.7.7.9). Catalysed by UTP--glucose-1-phosphate uridylyltransferase: UGP2 (120307843).

[Betaine biosynthesis, choline => betaine (module M00555, complete in this genome)]
1. Choline <=> Betaine aldehyde. Choline + Acceptor <=> Betaine aldehyde + Reduced acceptor (R01025, EC 1.1.99.1). Catalysed by choline dehydrogenase: 120315893, 120315894.
2. Betaine aldehyde <=> Betaine. Betaine aldehyde + NAD+ + H2O <=> Betaine + NADH + 2 H+ (R02565, EC 1.2.1.8). Catalysed by aldehyde dehydrogenase family 7 member A1: ALDH7A1. Alternatively: Betaine aldehyde + NADP+ + H2O <=> Betaine + NADPH + 2 H+ (R02566, EC 1.2.1.8). Catalysed by aldehyde dehydrogenase family 7 member A1: ALDH7A1.

[Glycosphingolipid biosynthesis, ganglio series, LacCer => GT3 (module M00069, complete in this genome)]
1. Lactosylceramide <=> GM3. CMP-N-acetylneuraminate + Lactosylceramide <=> CMP + GM3 (R05937, EC 2.4.3.9). Catalysed by lactosylceramide alpha-2,3-sialyltransferase (sialyltransferase 9): ST3GAL5 (120318725).
2. GM3 <=> GD3. CMP-N-acetylneuraminate + GM3 <=> CMP + GD3 (R05940, EC 2.4.3.8). Catalysed by alpha-N-acetylneuraminate alpha-2,8-sialyltransferase (sialyltransferase 8A): ST8SIA1 (120309794).
3. GD3 <=> GT3. CMP-N-acetylneuraminate + GD3 <=> CMP + GT3 (R05947, EC 2.4.3.8). Catalysed by alpha-N-acetyl-neuraminate alpha-2,8-sialyltransferase (sialyltransferase 8E): ST8SIA5 (120299944); alpha-N-acetylneuraminate alpha-2,8-sialyltransferase (sialyltransferase 8A): ST8SIA1.

[Phosphatidylcholine (PC) biosynthesis, choline => PC (module M00090, complete in this genome)]
1. Choline <=> Choline phosphate. ATP + Choline <=> ADP + Choline phosphate (R01021, EC 2.7.1.32). Catalysed by choline/ethanolamine kinase: CHKA (120302605), CHKB (120303707).
2. Choline phosphate <=> CDP-choline. CTP + Choline phosphate <=> Diphosphate + CDP-choline (R01890, EC 2.7.7.15). Catalysed by choline-phosphate cytidylyltransferase: PCYT1A (120311394), 120311941, PCYT1B (120316968).
3. CDP-choline <=> Phosphatidylcholine. CDP-choline + 1,2-Diacyl-sn-glycerol <=> CMP + Phosphatidylcholine (R01321, EC 2.7.8.2). Catalysed by diacylglycerol cholinephosphotransferase: 120305857, 120316732; choline/ethanolamine phosphotransferase: CEPT1 (120297043).

[Phosphatidylcholine (PC) biosynthesis, PE => PC (module M00091, complete in this genome)]
1. Phosphatidylethanolamine <=> Phosphatidyl-N-methylethanolamine. S-Adenosyl-L-methionine + Phosphatidylethanolamine <=> S-Adenosyl-L-homocysteine + Phosphatidyl-N-methylethanolamine (R02056, EC 2.1.1.17). Catalysed by phosphatidylethanolamine/phosphatidyl-N-methylethanolamine N-methyltransferase: PEMT (120319294).
2. Phosphatidyl-N-methylethanolamine <=> Phosphatidyl-N-dimethylethanolamine. S-Adenosyl-L-methionine + Phosphatidyl-N-methylethanolamine <=> S-Adenosyl-L-homocysteine + Phosphatidyl-N-dimethylethanolamine (R03424, EC 2.1.1.71). Catalysed by phosphatidylethanolamine/phosphatidyl-N-methylethanolamine N-methyltransferase: PEMT.
3. Phosphatidyl-N-dimethylethanolamine <=> Phosphatidylcholine. S-Adenosyl-L-methionine + Phosphatidyl-N-dimethylethanolamine <=> S-Adenosyl-L-homocysteine + Phosphatidylcholine (R01320, EC 2.1.1.71). Catalysed by phosphatidylethanolamine/phosphatidyl-N-methylethanolamine N-methyltransferase: PEMT.

[Phosphatidylethanolamine (PE) biosynthesis, ethanolamine => PE (module M00092, complete in this genome)]
1. Ethanolamine <=> Ethanolamine phosphate. ATP + Ethanolamine <=> ADP + Ethanolamine phosphate (R01468, EC 2.7.1.82). Catalysed by ethanolamine kinase: ETNK2 (120306808), ETNK1 (120309790); choline/ethanolamine kinase: CHKA, CHKB.
2. Ethanolamine phosphate <=> CDP-ethanolamine. CTP + Ethanolamine phosphate <=> Diphosphate + CDP-ethanolamine (R02038, EC 2.7.7.14). Catalysed by ethanolamine-phosphate cytidylyltransferase: PCYT2 (120308496).
3. CDP-ethanolamine <=> Phosphatidylethanolamine. CDP-ethanolamine + 1,2-Diacyl-sn-glycerol <=> CMP + Phosphatidylethanolamine (R02057, EC 2.7.8.1). Catalysed by ethanolaminephosphotransferase: SELENOI (120309138); choline/ethanolamine phosphotransferase: CEPT1.

[Glycogen biosynthesis, glucose-1P => glycogen/starch (module M00854, complete in this genome)]
1. D-Glucose 1-phosphate <=> UDP-glucose. Reaction R00289 (UGP2), as in step 3 of module M00549.
2. UDP-glucose <=> Amylose. UDP-glucose + Amylose <=> UDP + Amylose (R00292, EC 2.4.1.11). Catalysed by glycogen synthase: GYS1 (120304541), GYS2 (120309799); glycogenin: GYG1 (120314645).
3. From the substrate of step 1: D-Glucose 1-phosphate <=> ADP-glucose. Reaction R00948. No gene is listed for this step.
4. ADP-glucose <=> Amylose. Reaction R02421. No gene is listed for this step.
5. Amylose <=> Starch (R02110, EC 2.4.1.18). Catalysed by 1,4-alpha-glucan branching enzyme: GBE1 (120298002).

[Lipoic acid biosynthesis, animals and bacteria, octanoyl-ACP => dihydrolipoyl-H => dihydrolipoyl-E2 (module M00883, complete in this genome)]
1. Octanoyl-[acp] <=> [Glycine cleavage system H]-N6-octanoyl-L-lysine. Octanoyl-[acp] + Glycine cleavage system H <=> [Glycine cleavage system H]-N6-octanoyl-L-lysine + Acyl-carrier protein (R12428, EC 2.3.1.181). Catalysed by lipoyl(octanoyl) transferase 2: LIPT2 (120313716).
2. [Glycine cleavage system H]-N6-octanoyl-L-lysine <=> Dihydrolipoylprotein. [Glycine cleavage system H]-N6-octanoyl-L-lysine + [Fe-S] cluster scaffold protein carrying a [4Fe-4S]2+ cluster + 2 S-Adenosyl-L-methionine + 2 Reduced [2Fe-2S] ferredoxin + 8 H+ <=> Dihydrolipoylprotein + [Fe-S] cluster scaffold protein + 2 Hydrogen sulfide + 4 Fe2+ + 2 L-Methionine + 2 5'-Deoxyadenosine + 2 Oxidized [2Fe-2S] ferredoxin (R12424, EC 2.8.1.8). Catalysed by lipoyl synthase: LIAS (120299935), 120309758.
3. Dihydrolipoylprotein <=> Enzyme N6-(dihydrolipoyl)lysine. Dihydrolipoylprotein + Lipoyl-carrier protein E2 <=> Glycine cleavage system H + Enzyme N6-(dihydrolipoyl)lysine (R12432, EC 2.3.1.204). Catalysed by lipoyltransferase 1: LIPT1 (120306777).

[Betaine metabolism, animals, betaine => glycine (module M00974, complete in this genome)]
1. Betaine <=> N,N-Dimethylglycine. Betaine + L-Homocysteine <=> N,N-Dimethylglycine + L-Methionine (R02821, EC 2.1.1.5). Catalysed by betaine-homocysteine S-methyltransferase: 120312302.
2. N,N-Dimethylglycine <=> Sarcosine. N,N-Dimethylglycine + Tetrahydrofolate + Electron-transferring flavoprotein <=> Sarcosine + 5,10-Methylenetetrahydrofolate + Reduced electron-transferring flavoprotein (R01565, EC 1.5.8.4). Catalysed by dimethylglycine dehydrogenase: DMGDH (120312301).
3. Sarcosine <=> Glycine. Sarcosine + Tetrahydrofolate + Electron-transferring flavoprotein <=> Glycine + 5,10-Methylenetetrahydrofolate + Reduced electron-transferring flavoprotein (R00611, EC 1.5.8.3). Catalysed by sarcosine dehydrogenase: SARDH (120310204).

[GDP-Man biosynthesis, Man => GDP-Man (module M01015, complete in this genome)]
1. D-Mannose <=> D-Mannose 6-phosphate. ATP + D-Mannose <=> ADP + D-Mannose 6-phosphate (R01326, EC 2.7.1.1). Catalysed by hexokinase: 120299364, HKDC1, 120306167, HK3.
2. D-Mannose 6-phosphate <=> D-Mannose 1-phosphate (R01818, EC 5.4.2.8). Catalysed by phosphomannomutase: PMM1 (120304692), PMM2 (120310865).
3. D-Mannose 1-phosphate <=> GDP-mannose. GTP + D-Mannose 1-phosphate <=> Diphosphate + GDP-mannose (R00885, EC 2.7.7.13). Catalysed by mannose-1-phosphate guanylyltransferase: GMPPB (120303997), GMPPA (120312984).

[GABA biosynthesis, eukaryotes, putrescine => GABA (module M00135, complete in this genome)]
1. Putrescine <=> N-Acetylputrescine. Reaction R01156. No gene is listed for this step.
2. N-Acetylputrescine <=> N4-Acetylaminobutanal. N-Acetylputrescine + H2O + Oxygen <=> N4-Acetylaminobutanal + Ammonia + Hydrogen peroxide (R04025, EC 1.4.3.4). Catalysed by monoamine oxidase: 120309840, 120309841.
3. N4-Acetylaminobutanal <=> 4-Acetamidobutanoate. N4-Acetylaminobutanal + NAD+ + H2O <=> 4-Acetamidobutanoate + NADH + H+ (R05050, EC 1.2.1.3). Catalysed by aldehyde dehydrogenase (NAD+): ALDH16A1 (120304527), ALDH3A2 (120316530), ALDH2 (120316669); aldehyde dehydrogenase family 9 member A1: ALDH9A1 (120300230); aldehyde dehydrogenase family 7 member A1: ALDH7A1.
4. 4-Acetamidobutanoate <=> 4-Aminobutanoate. Reaction R01987. No gene is listed for this step.

[Lactosylceramide biosynthesis (module M00066, complete in this genome)]
1. N-Acylsphingosine <=> Glucosylceramide. UDP-glucose + N-Acylsphingosine <=> UDP + Glucosylceramide (R01497, EC 2.4.1.80). Catalysed by ceramide glucosyltransferase: UGCG (120301564).
2. Glucosylceramide <=> Lactosylceramide. Glucosylceramide + UDP-alpha-D-galactose <=> Lactosylceramide + UDP (R03354, EC 2.4.1.274). Catalysed by beta-1,4-galactosyltransferase 6: B4GALT6 (120303835); beta-1,4-galactosyltransferase 5: B4GALT5 (120311575).

[Glutathione biosynthesis, glutamate => glutathione (module M00118, complete in this genome)]
1. L-Glutamate <=> gamma-L-Glutamyl-L-cysteine. ATP + L-Glutamate + L-Cysteine <=> ADP + Orthophosphate + gamma-L-Glutamyl-L-cysteine (R00894, EC 6.3.2.2). Catalysed by glutamate---cysteine ligase catalytic subunit: GCLC (120297559); glutamate---cysteine ligase regulatory subunit: GCLM (120306467).
2. gamma-L-Glutamyl-L-cysteine <=> Glutathione. ATP + gamma-L-Glutamyl-L-cysteine + Glycine <=> ADP + Orthophosphate + Glutathione (R00497, EC 6.3.2.3). Catalysed by glutathione synthase: GSS (120296985).

[Cholecalciferol biosynthesis (module M00103, complete in this genome)]
1. 7-Dehydrocholesterol <=> Vitamin D3. 7-Dehydrocholesterol + hn <=> Vitamin D3 (R03311). Non-enzymatic.
2. Vitamin D3 <=> Calcidiol. Calcidiol + [Oxidized NADPH---hemoprotein reductase] + H2O <=> Vitamin D3 + [Reduced NADPH---hemoprotein reductase] + Oxygen (R03611, EC 1.14.14.24). Catalysed by vitamin D 25-hydroxylase: 120308484.
3. Calcidiol <=> Calcitriol. Calcidiol + 2 Reduced adrenal ferredoxin + 2 H+ + Oxygen <=> Calcitriol + Oxidized adrenal ferredoxin + H2O (R03610, EC 1.14.15.18). Catalysed by calcidiol 1-monooxygenase (25-hydroxyvitamin D3 1alpha-hydroxylase): 120297684.

[Sphingosine degradation (module M00100, complete in this genome)]
1. Sphingosine <=> Sphingosine 1-phosphate. Sphingosine + ATP <=> Sphingosine 1-phosphate + ADP (R01926, EC 2.7.1.91). Catalysed by sphingosine kinase: SPHK1 (120301159), SPHK2 (120304439).
2. Sphingosine 1-phosphate <=> Ethanolamine phosphate. Sphingosine 1-phosphate <=> Ethanolamine phosphate + Hexadecenal (R06516, EC 4.1.2.27). Catalysed by sphinganine-1-phosphate aldolase: SGPL1 (120297649).

[Glycosphingolipid biosynthesis, lacto-series, LacCer => Lc4Cer (module M00070, complete in this genome)]
1. Lactosylceramide <=> Lc3Cer. UDP-N-acetyl-D-glucosamine + Lactosylceramide <=> UDP + Lc3Cer (R05971, EC 2.4.1.206). Catalysed by beta-1,3-N-acetylglucosaminyltransferase 5: B3GNT5 (120298272).
2. Lc3Cer <=> Lc4Cer. UDP-D-galactose + Lc3Cer <=> UDP + Lc4Cer (R06006, EC 2.4.1.86). Catalysed by beta-1,3-galactosyltransferase 5: 120319255, 120319961; beta-1,3-galactosyltransferase 1: B3GALT1 (120318128); beta-1,3-galactosyltransferase 2: B3GALT2 (120316575), 120317595.

[Glycogen degradation, glycogen => glucose-6P (module M00855, complete in this genome)]
1. Starch <=> D-Glucose 1-phosphate. Starch + Orthophosphate <=> Amylose + D-Glucose 1-phosphate (R02111, EC 2.4.1.1). Catalysed by glycogen phosphorylase: PYGB (120297811), PYGL (120301813), PYGM (120318478); glycogen debranching enzyme: AGL (120312059).
2. D-Glucose 1-phosphate <=> D-Glucose 6-phosphate (R08639, EC 5.4.2.2). Catalysed by phosphoglucomutase: PGM1.

[GDP-L-Fuc biosynthesis, GDP-Man => GDP-L-Fuc (module M01016, complete in this genome)]
1. GDP-mannose <=> GDP-4-dehydro-6-deoxy-D-mannose. GDP-mannose <=> GDP-4-dehydro-6-deoxy-D-mannose + H2O (R00888, EC 4.2.1.47). Catalysed by GDPmannose 4,6-dehydratase: GMDS (120297272).
2. GDP-4-dehydro-6-deoxy-D-mannose <=> GDP-L-fucose. GDP-L-fucose + NADP+ <=> GDP-4-dehydro-6-deoxy-D-mannose + NADPH + H+ (R05692, EC 1.1.1.271). Catalysed by GDP-L-fucose synthase: GFUS (120317900).

[GDP-L-Fuc biosynthesis, L-Fuc => GDP-L-Fuc (module M01001, complete in this genome)]
1. L-Fucose <=> L-Fucose 1-phosphate. ATP + L-Fucose <=> ADP + L-Fucose 1-phosphate (R03161, EC 2.7.1.52). Catalysed by fucokinase: FCSK (120312618).
2. L-Fucose 1-phosphate <=> GDP-L-fucose. GTP + L-Fucose 1-phosphate <=> Diphosphate + GDP-L-fucose (R01951, EC 2.7.7.30). Catalysed by fucose-1-phosphate guanylyltransferase: FPGT (120300772).
